Generated by homology with MetaCyc database (JunGeng/Microbiota-D3): glycolysis II (from fructose 6-phosphate)
Organism: Pseudoflavonifractor capillosus ATCC 29799
7 reactions and 8 genes.

reaction | equation | compartment | EC | gene rule | PMID
glyceraldehyde-3-phosphate dehydrogenase;NAD-dependent glyceraldehyde-3-phosphate dehydrogenase;NAD+-dependent glyceraldehyde-3-phosphate dehydrogenase;glyceraldehyde 3-phosphate dehydrogenase | D-glyceraldehyde 3-phosphate + NAD+ + phosphate <=> 3-phospho-D-glyceroyl-phosphate + NADH + H+ | system | 1.2.1.12 | WP_006573357.1 | -
phosphoglycerate kinase;3-phosphoglycerate kinase | ATP + 3-phospho-D-glycerate <=> ADP + 3-phospho-D-glyceroyl-phosphate | system | 2.7.2.3 | WP_006570680.1 | -
6-phosphofructokinase;6-phosphofructose kinase | ATP + beta-D-fructofuranose 6-phosphate => ADP + beta-D-fructose 1,6-bisphosphate + H+ | system | 2.7.1.11 | WP_006572531.1 | -
2,3-bisphosphoglycerate-independent phosphoglycerate mutase;2,3-bisphosphoglycerate-dependent phosphoglycerate mutase;cofactor-independent phosphoglycerate mutase | 2-phospho-D-glycerate <=> 3-phospho-D-glycerate | system | 5.4.2.12 | WP_006570678.1 or WP_006574066.1 | -
enolase;phosphoglycerate enolase;phosphopyruvate hydratase | 2-phospho-D-glycerate <=> phosphoenolpyruvate + H2O | system | 4.2.1.11 | WP_006570677.1 | -
pyruvate kinase | ADP + phosphoenolpyruvate + H+ => ATP + pyruvate | system | 2.7.1.40 | WP_157196136.1 | -
triose phosphate isomerase;D-glyceraldehyde-3-phosphate aldose-ketose-isomerase;triosephosphate isomerase;triose-phosphate isomerase | D-glyceraldehyde 3-phosphate <=> glycerone phosphate | system | 5.3.1.1 | WP_006570679.1 | -